# Cardiolipin Biosynthesis CL(18:1(9Z)/16:1(9Z)/20:4(5Z,8Z,11Z,14Z)/18:2(9Z,11Z)) (SMP0652241)

Organism: Rattus norvegicus
Category: Metabolite Pathway / Metabolic
Propagated by homology from SMP0214348

## Summary
Cardiolipin (CL) is an important component of the inner mitochondrial membrane where it constitutes about 20% of the total lipid composition. It is essential for the optimal function of numerous enzymes that are involved in mitochondrial energy metabolism (Wikipedia). Cardiolipin biosynthesis occurs mainly in the mitochondria, but there also exists an alternative synthesis route for CDP-diacylglycerol that takes place in the endoplasmic reticulum. This second route may supplement this pathway. All membrane-localized enzymes are coloured dark green in the image. First, dihydroxyacetone phosphate (or glycerone phosphate) from glycolysis is used by the cytosolic enzyme glycerol-3-phosphate dehydrogenase [NAD(+)] to synthesize sn-glycerol 3-phosphate. Second, the mitochondrial outer membrane enzyme glycerol-3-phosphate acyltransferase esterifies an acyl-group to the sn-1 position of sn-glycerol 3-phosphate to form 1-acyl-sn-glycerol 3-phosphate (lysophosphatidic acid or LPA). Third, the enzyme 1-acyl-sn-glycerol-3-phosphate acyltransferase converts LPA into phosphatidic acid (PA or 1,2-diacyl-sn-glycerol 3-phosphate) by esterifying an acyl-group to the sn-2 position of the glycerol backbone. PA is then transferred to the inner mitochondrial membrane to continue cardiolipin synthesis. Fourth, magnesium-dependent phosphatidate cytidylyltransferase catalyzes the conversion of PA into CDP-diacylglycerol. Fifth, CDP-diacylglycerol--glycerol-3-phosphate 3-phosphatidyltransferase synthesizes phosphatidylglycerophosphate (PGP). Sixth, phosphatidylglycerophosphatase and protein-tyrosine phosphatase dephosphorylates PGP to form phosphatidylglycerol (PG). Last, cardiolipin synthase catalyzes the synthesis of cardiolipin by transferring a phosphatidyl group from a second CDP-diacylglycerol to PG. It requires a divalent metal cation cofactor.

## References
PMID 15057822, PMID 22673903, PMID 15489334, PMID 15632090